Pathway: Metabolic pathways - Vibrio gazogenes (part 3 of 9)
KEGG pathway vga01100
Organism: Vibrio gazogenes (Prokaryotes > Bacteria > other Gammaproteobacteria > Vibrio)
Genes are placed on KEGG's reference pathway by orthology. The organism may not use every step.

Cobalamin biosynthesis, cobyrinate a,c-diamide => cobalamin (module M00122, complete in this genome)
6. New starting compound: Dimethylbenzimidazole <=> N1-(5-Phospho-alpha-D-ribosyl)-5,6-dimethylbenzimidazole. Nicotinate D-ribonucleotide + Dimethylbenzimidazole <=> Nicotinate + N1-(5-Phospho-alpha-D-ribosyl)-5,6-dimethylbenzimidazole + H+ (R04148, EC 2.4.2.21). Catalysed by nicotinate-nucleotide--dimethylbenzimidazole phosphoribosyltransferase: BSQ33_02220.
7. N1-(5-Phospho-alpha-D-ribosyl)-5,6-dimethylbenzimidazole <=> alpha-Ribazole. N1-(5-Phospho-alpha-D-ribosyl)-5,6-dimethylbenzimidazole + H2O <=> alpha-Ribazole + Orthophosphate (R04594, EC 3.1.3.73). Catalysed by alpha-ribazole phosphatase: BSQ33_18905.
8. Adenosine-GDP-cobinamide + alpha-Ribazole <=> Cobamide coenzyme. Cobamide coenzyme + GMP <=> Adenosine-GDP-cobinamide + alpha-Ribazole (R05223, EC 2.7.8.26). Catalysed by adenosylcobinamide-GDP ribazoletransferase: BSQ33_02215.

Riboflavin biosynthesis, plants and bacteria, GTP => riboflavin/FMN/FAD (module M00125, complete in this genome)
1. GTP <=> 2,5-Diamino-6-(5-phospho-D-ribosylamino)pyrimidin-4(3H)-one. GTP + 4 H2O <=> Formate + 2,5-Diamino-6-(5-phospho-D-ribosylamino)pyrimidin-4(3H)-one + 2 Orthophosphate (R00425, EC 3.5.4.25). Catalysed by GTP cyclohydrolase II: BSQ33_00555; 3,4-dihydroxy 2-butanone 4-phosphate synthase / GTP cyclohydrolase II: BSQ33_04805.
2. 2,5-Diamino-6-(5-phospho-D-ribosylamino)pyrimidin-4(3H)-one <=> 5-Amino-6-(5'-phosphoribosylamino)uracil. 2,5-Diamino-6-(5-phospho-D-ribosylamino)pyrimidin-4(3H)-one + H2O <=> 5-Amino-6-(5'-phosphoribosylamino)uracil + Ammonia (R03459, EC 3.5.4.26). Catalysed by diaminohydroxyphosphoribosylaminopyrimidine deaminase / 5-amino-6-(5-phosphoribosylamino)uracil reductase: BSQ33_04815.
3. 5-Amino-6-(5'-phosphoribosylamino)uracil <=> 5-Amino-6-(5'-phospho-D-ribitylamino)uracil. 5-Amino-6-(5'-phospho-D-ribitylamino)uracil + NADP+ <=> 5-Amino-6-(5'-phosphoribosylamino)uracil + NADPH + H+ (R03458, EC 1.1.1.193). Catalysed by diaminohydroxyphosphoribosylaminopyrimidine deaminase / 5-amino-6-(5-phosphoribosylamino)uracil reductase: BSQ33_04815.
4. 5-Amino-6-(5'-phospho-D-ribitylamino)uracil <=> 5-Amino-6-(1-D-ribitylamino)uracil. 5-Amino-6-(5'-phospho-D-ribitylamino)uracil + H2O <=> 5-Amino-6-(1-D-ribitylamino)uracil + Orthophosphate (R07280, EC 3.1.3.104). Catalysed by FMN hydrolase / 5-amino-6-(5-phospho-D-ribitylamino)uracil phosphatase: BSQ33_08210.
5. New starting compound: D-Ribulose 5-phosphate <=> L-3,4-Dihydroxybutan-2-one 4-phosphate. D-Ribulose 5-phosphate <=> L-3,4-Dihydroxybutan-2-one 4-phosphate + Formate (R07281, EC 4.1.99.12). Catalysed by 3,4-dihydroxy 2-butanone 4-phosphate synthase: BSQ33_20215; 3,4-dihydroxy 2-butanone 4-phosphate synthase / GTP cyclohydrolase II: BSQ33_04805.
6. 5-Amino-6-(1-D-ribitylamino)uracil + L-3,4-Dihydroxybutan-2-one 4-phosphate <=> 6,7-Dimethyl-8-(D-ribityl)lumazine. 5-Amino-6-(1-D-ribitylamino)uracil + L-3,4-Dihydroxybutan-2-one 4-phosphate <=> 6,7-Dimethyl-8-(D-ribityl)lumazine + 2 H2O + Orthophosphate (R04457, EC 2.5.1.78). Catalysed by 6,7-dimethyl-8-ribityllumazine synthase: BSQ33_04800.
7. 6,7-Dimethyl-8-(D-ribityl)lumazine <=> Riboflavin. 2 6,7-Dimethyl-8-(D-ribityl)lumazine <=> Riboflavin + 5-Amino-6-(1-D-ribitylamino)uracil (R00066, EC 2.5.1.9). Catalysed by riboflavin synthase: BSQ33_01145, BSQ33_04810.
8. Riboflavin <=> FMN. ATP + Riboflavin <=> ADP + FMN (R00549, EC 2.7.1.26). Catalysed by riboflavin kinase / FMN adenylyltransferase: BSQ33_12145.
9. FMN <=> FAD. ATP + FMN <=> Diphosphate + FAD (R00161, EC 2.7.7.2). Catalysed by riboflavin kinase / FMN adenylyltransferase: BSQ33_12145.

Menaquinone biosynthesis, chorismate (+ polyprenyl-PP) => menaquinol (module M00116, complete in this genome)
1. Chorismate <=> Isochorismate (R01717, EC 5.4.4.2). Catalysed by isochorismate synthase: BSQ33_15380; menaquinone-specific isochorismate synthase: BSQ33_03395.
2. Isochorismate <=> 2-Succinyl-5-enolpyruvyl-6-hydroxy-3-cyclohexene-1-carboxylate. Isochorismate + 2-Oxoglutarate <=> 2-Succinyl-5-enolpyruvyl-6-hydroxy-3-cyclohexene-1-carboxylate + CO2 (R08165, EC 2.2.1.9). Catalysed by 2-succinyl-5-enolpyruvyl-6-hydroxy-3-cyclohexene-1-carboxylate synthase: BSQ33_03390.
3. 2-Succinyl-5-enolpyruvyl-6-hydroxy-3-cyclohexene-1-carboxylate <=> (1R,6R)-6-Hydroxy-2-succinylcyclohexa-2,4-diene-1-carboxylate. 2-Succinyl-5-enolpyruvyl-6-hydroxy-3-cyclohexene-1-carboxylate <=> (1R,6R)-6-Hydroxy-2-succinylcyclohexa-2,4-diene-1-carboxylate + Pyruvate (R08166, EC 4.2.99.20). Catalysed by 2-succinyl-6-hydroxy-2,4-cyclohexadiene-1-carboxylate synthase: BSQ33_03385.
4. (1R,6R)-6-Hydroxy-2-succinylcyclohexa-2,4-diene-1-carboxylate <=> 2-Succinylbenzoate. 2-Succinylbenzoate + H2O <=> (1R,6R)-6-Hydroxy-2-succinylcyclohexa-2,4-diene-1-carboxylate (R04031, EC 4.2.1.113). Catalysed by o-succinylbenzoate synthase: BSQ33_03375.
5. 2-Succinylbenzoate <=> 2-Succinylbenzoyl-CoA. ATP + 2-Succinylbenzoate + CoA <=> AMP + Diphosphate + 2-Succinylbenzoyl-CoA (R04030, EC 6.2.1.26). Catalysed by o-succinylbenzoate---CoA ligase: BSQ33_03370.
6. 2-Succinylbenzoyl-CoA <=> 1,4-Dihydroxy-2-naphthoyl-CoA. 2-Succinylbenzoyl-CoA <=> 1,4-Dihydroxy-2-naphthoyl-CoA + H2O (R07263, EC 4.1.3.36). Catalysed by naphthoate synthase: BSQ33_03380.
7. 1,4-Dihydroxy-2-naphthoyl-CoA <=> 1,4-Dihydroxy-2-naphthoate. 1,4-Dihydroxy-2-naphthoyl-CoA + H2O <=> 1,4-Dihydroxy-2-naphthoate + CoA (R07262, EC 3.1.2.28). Catalysed by 1,4-dihydroxy-2-naphthoyl-CoA hydrolase: BSQ33_17445.
8. 1,4-Dihydroxy-2-naphthoate + all-trans-Polyprenyl diphosphate <=> Demethylmenaquinol. all-trans-Polyprenyl diphosphate + 1,4-Dihydroxy-2-naphthoate <=> Demethylmenaquinol + Diphosphate + CO2 (R10757, EC 2.5.1.74). Catalysed by 1,4-dihydroxy-2-naphthoate polyprenyltransferase: BSQ33_10160.
9. Demethylmenaquinol <=> Menaquinol. Demethylmenaquinol + S-Adenosyl-L-methionine <=> Menaquinol + S-Adenosyl-L-homocysteine (R09736, EC 2.1.1.163). Catalysed by demethylmenaquinone methyltransferase / 2-methoxy-6-polyprenyl-1,4-benzoquinol methylase: BSQ33_08340.

Ubiquinone biosynthesis, prokaryotes, chorismate (+ polyprenyl-PP) => ubiquinol (module M00117, complete in this genome)
1. Chorismate <=> 4-Hydroxybenzoate. 4-Hydroxybenzoate + Pyruvate <=> Chorismate (R01302, EC 4.1.3.40). Catalysed by chorismate lyase: BSQ33_08085.
2. 4-Hydroxybenzoate + all-trans-Polyprenyl diphosphate <=> 4-Hydroxy-3-polyprenylbenzoate. all-trans-Polyprenyl diphosphate + 4-Hydroxybenzoate <=> 4-Hydroxy-3-polyprenylbenzoate + Diphosphate (R05000, EC 2.5.1.39). Catalysed by 4-hydroxybenzoate polyprenyltransferase: BSQ33_08080.
3. 4-Hydroxy-3-polyprenylbenzoate <=> 2-Polyprenylphenol. 2-Polyprenylphenol + CO2 <=> 4-Hydroxy-3-polyprenylbenzoate (R04985, EC 4.1.1.98). Catalysed by 4-hydroxy-3-polyprenylbenzoate decarboxylase: BSQ33_07350; flavin prenyltransferase: BSQ33_10835, BSQ33_20465.
4. 2-Polyprenylphenol <=> 2-Polyprenyl-6-hydroxyphenol. 2-Polyprenylphenol + NADPH + H+ + Oxygen <=> 2-Polyprenyl-6-hydroxyphenol + NADP+ + H2O (R08768, EC 1.14.13.240). Catalysed by 2-polyprenylphenol 6-hydroxylase: BSQ33_11270.
5. 2-Polyprenyl-6-hydroxyphenol <=> 2-Polyprenyl-6-methoxyphenol. 2-Polyprenyl-6-hydroxyphenol + S-Adenosyl-L-methionine <=> 2-Polyprenyl-6-methoxyphenol + S-Adenosyl-L-homocysteine (R08769, EC 2.1.1.222). Catalysed by 2-polyprenyl-6-hydroxyphenyl methylase / 3-demethylubiquinone-9 3-methyltransferase: BSQ33_00545.
6. 2-Polyprenyl-6-methoxyphenol <=> 2-Methoxy-6-all-trans-polyprenyl-1,4-benzoquinol. 2-Polyprenyl-6-methoxyphenol + Oxygen <=> 2-Methoxy-6-all-trans-polyprenyl-1,4-benzoquinol + H2O (R12658, EC 1.14.13.-). Catalysed by 2-octaprenyl-6-methoxyphenol hydroxylase: BSQ33_11265.
7. 2-Methoxy-6-all-trans-polyprenyl-1,4-benzoquinol <=> 5-Methoxy-2-methyl-3-(all-trans-polyprenyl)benzene-1,4-diol. S-Adenosyl-L-methionine + 2-Methoxy-6-all-trans-polyprenyl-1,4-benzoquinol <=> S-Adenosyl-L-homocysteine + 5-Methoxy-2-methyl-3-(all-trans-polyprenyl)benzene-1,4-diol (R09737, EC 2.1.1.201). Catalysed by demethylmenaquinone methyltransferase / 2-methoxy-6-polyprenyl-1,4-benzoquinol methylase: BSQ33_08340.
8. 5-Methoxy-2-methyl-3-(all-trans-polyprenyl)benzene-1,4-diol <=> 3-Demethylubiquinol. 5-Methoxy-2-methyl-3-(all-trans-polyprenyl)benzene-1,4-diol + Reduced acceptor + Oxygen <=> 3-Demethylubiquinol + Acceptor + H2O (R12067, EC 1.14.99.60). Catalysed by 3-demethoxyubiquinol 3-hydroxylase: ubiF (BSQ33_13675).
9. 3-Demethylubiquinol <=> Ubiquinol. S-Adenosyl-L-methionine + 3-Demethylubiquinol <=> S-Adenosyl-L-homocysteine + Ubiquinol (R12657, EC 2.1.1.64). Catalysed by 2-polyprenyl-6-hydroxyphenyl methylase / 3-demethylubiquinone-9 3-methyltransferase: BSQ33_00545.

Thiamine biosynthesis, prokaryotes, AIR (+ DXP/tyrosine) => TMP/TPP (module M00127, complete in this genome)
1. Sulfur-carrier protein <=> Adenylyl-[sulfur-carrier protein]. Sulfur-carrier protein + ATP <=> Adenylyl-[sulfur-carrier protein] + Diphosphate (R07459, EC 2.7.7.73). Catalysed by sulfur carrier protein ThiS adenylyltransferase: BSQ33_08650.
2. Adenylyl-[sulfur-carrier protein] <=> Thiocarboxy-[sulfur-carrier protein]. [Enzyme]-S-sulfanylcysteine + Adenylyl-[sulfur-carrier protein] + Reduced acceptor <=> AMP + Thiocarboxy-[sulfur-carrier protein] + [Enzyme]-cysteine + Acceptor (R07461, EC 2.8.1.4). Catalysed by tRNA uracil 4-sulfurtransferase: BSQ33_13460.
3. New starting compound: L-Tyrosine <=> Iminoglycine. L-Tyrosine + S-Adenosyl-L-methionine + Reduced acceptor <=> Iminoglycine + 4-Cresol + 5'-Deoxyadenosine + L-Methionine + Acceptor (R10246, EC 4.1.99.19). Catalysed by 2-iminoacetate synthase: BSQ33_08635.
4. 1-Deoxy-D-xylulose 5-phosphate + Iminoglycine + Thiocarboxy-[sulfur-carrier protein] <=> 2-[(2R,5Z)-2-Carboxy-4-methylthiazol-5(2H)-ylidene]ethyl phosphate. 1-Deoxy-D-xylulose 5-phosphate + Iminoglycine + Thiocarboxy-[sulfur-carrier protein] <=> 2-[(2R,5Z)-2-Carboxy-4-methylthiazol-5(2H)-ylidene]ethyl phosphate + Sulfur-carrier protein + 2 H2O (R10247, EC 2.8.1.10). Catalysed by thiazole synthase: BSQ33_08640.
5. 2-[(2R,5Z)-2-Carboxy-4-methylthiazol-5(2H)-ylidene]ethyl phosphate <=> 2-(2-Carboxy-4-methylthiazol-5-yl)ethyl phosphate. Reaction R09977. No gene is listed for this step.
6. New starting compound: Aminoimidazole ribotide <=> 4-Amino-2-methyl-5-(phosphooxymethyl)pyrimidine. Aminoimidazole ribotide + S-Adenosyl-L-methionine <=> 4-Amino-2-methyl-5-(phosphooxymethyl)pyrimidine + 5'-Deoxyadenosine + L-Methionine + Formate + CO (R03472, EC 4.1.99.17). Catalysed by phosphomethylpyrimidine synthase: BSQ33_08660.
7. 4-Amino-2-methyl-5-(phosphooxymethyl)pyrimidine <=> 4-Amino-5-hydroxymethyl-2-methylpyrimidine diphosphate. ATP + 4-Amino-2-methyl-5-(phosphooxymethyl)pyrimidine <=> ADP + 4-Amino-5-hydroxymethyl-2-methylpyrimidine diphosphate (R04509, EC 2.7.4.7). Catalysed by hydroxymethylpyrimidine/phosphomethylpyrimidine kinase: BSQ33_02925; hydroxymethylpyrimidine kinase / phosphomethylpyrimidine kinase / thiamine-phosphate diphosphorylase: BSQ33_08655.
8. 4-Amino-5-hydroxymethyl-2-methylpyrimidine diphosphate + 2-(2-Carboxy-4-methylthiazol-5-yl)ethyl phosphate <=> Thiamin monophosphate. 4-Amino-5-hydroxymethyl-2-methylpyrimidine diphosphate + 2-(2-Carboxy-4-methylthiazol-5-yl)ethyl phosphate <=> Thiamin monophosphate + Diphosphate + CO2 (R10712, EC 2.5.1.3). Catalysed by hydroxymethylpyrimidine kinase / phosphomethylpyrimidine kinase / thiamine-phosphate diphosphorylase: BSQ33_08655.
9. Thiamin monophosphate <=> Thiamin diphosphate. ATP + Thiamin monophosphate <=> ADP + Thiamin diphosphate (R00617, EC 2.7.4.16). Catalysed by thiamine-monophosphate kinase: BSQ33_04790.

Deoxyribonucleotide biosynthesis, ADP/GDP/CDP/UDP => dATP/dGTP/dCTP/dUTP (module M00053, complete in this genome)
1. ADP <=> dADP. dADP + Thioredoxin disulfide + H2O <=> Thioredoxin + ADP (R02017, EC 1.17.4.1). Catalysed by ribonucleoside-diphosphate reductase alpha chain: BSQ33_00540; ribonucleoside-diphosphate reductase beta chain: BSQ33_00535.
2. dADP <=> dATP. ATP + dADP <=> ADP + dATP (R01137, EC 2.7.4.6). Catalysed by nucleoside-diphosphate kinase: BSQ33_12610.
3. New starting compound: GDP <=> dGDP. dGDP + Thioredoxin disulfide + H2O <=> GDP + Thioredoxin (R02019, EC 1.17.4.1). Catalysed by ribonucleoside-diphosphate reductase alpha chain: BSQ33_00540; ribonucleoside-diphosphate reductase beta chain: BSQ33_00535.
4. dGDP <=> dGTP. ATP + dGDP <=> ADP + dGTP (R01857, EC 2.7.4.6). Catalysed by nucleoside-diphosphate kinase: BSQ33_12610.
5. New starting compound: CDP <=> dCDP. dCDP + Thioredoxin disulfide + H2O <=> Thioredoxin + CDP (R02024, EC 1.17.4.1). Catalysed by ribonucleoside-diphosphate reductase alpha chain: BSQ33_00540; ribonucleoside-diphosphate reductase beta chain: BSQ33_00535.
6. dCDP <=> dCTP. ATP + dCDP <=> ADP + dCTP (R02326, EC 2.7.4.6). Catalysed by nucleoside-diphosphate kinase: BSQ33_12610.
7. New starting compound: UDP <=> dUDP. dUDP + Thioredoxin disulfide + H2O <=> Thioredoxin + UDP (R02018, EC 1.17.4.1). Catalysed by ribonucleoside-diphosphate reductase alpha chain: BSQ33_00540; ribonucleoside-diphosphate reductase beta chain: BSQ33_00535.
8. dUDP <=> dUTP. ATP + dUDP <=> ADP + dUTP (R02331, EC 2.7.4.6). Catalysed by nucleoside-diphosphate kinase: BSQ33_12610.

Gluconeogenesis, oxaloacetate => fructose-6P (module M00003, complete in this genome)
1. Oxaloacetate <=> Phosphoenolpyruvate. ATP + Oxaloacetate <=> ADP + Phosphoenolpyruvate + CO2 (R00341, EC 4.1.1.49). Catalysed by phosphoenolpyruvate carboxykinase (ATP): BSQ33_07655.
2. Phosphoenolpyruvate <=> 2-Phospho-D-glycerate. Reaction R00658 (BSQ33_11385), as in step 9 of module M00001.
3. 2-Phospho-D-glycerate <=> 3-Phospho-D-glycerate. Reaction R01518 (BSQ33_07215), as in step 8 of module M00001.
4. 3-Phospho-D-glycerate <=> 3-Phospho-D-glyceroyl phosphate. Reaction R01512 (BSQ33_06145), as in step 7 of module M00001.
5. 3-Phospho-D-glyceroyl phosphate <=> D-Glyceraldehyde 3-phosphate. Reaction R01061 (BSQ33_14520, BSQ33_17495), as in step 6 of module M00001.
6. D-Glyceraldehyde 3-phosphate <=> Glycerone phosphate. Reaction R01015 (BSQ33_10175), as in step 5 of module M00001.
7. Glycerone phosphate + D-Glyceraldehyde 3-phosphate <=> D-Fructose 1,6-bisphosphate. Reaction R01068 (BSQ33_06140, BSQ33_13145), as in step 4 of module M00001.
8. D-Fructose 1,6-bisphosphate <=> D-Fructose 6-phosphate. D-Fructose 1,6-bisphosphate + H2O <=> D-Fructose 6-phosphate + Orthophosphate (R00762, EC 3.1.3.11). Catalysed by fructose-1,6-bisphosphatase II: BSQ33_10090; fructose-1,6-bisphosphatase I: BSQ33_10825.

Ubiquinone biosynthesis, O2-independent, prokaryotes, chorismate (+ polyprenyl-PP) => ubiquinol (module M00989, complete in this genome)
1. Chorismate <=> 4-Hydroxybenzoate. Reaction R01302 (BSQ33_08085), as in step 1 of module M00117.
2. 4-Hydroxybenzoate + all-trans-Polyprenyl diphosphate <=> 4-Hydroxy-3-polyprenylbenzoate. Reaction R05000 (BSQ33_08080), as in step 2 of module M00117.
3. 4-Hydroxy-3-polyprenylbenzoate <=> 2-Polyprenylphenol. Reaction R04985 (BSQ33_07350, BSQ33_10835, BSQ33_20465), as in step 3 of module M00117.
4. 2-Polyprenylphenol <=> 2-Polyprenyl-6-hydroxyphenol. 2-Polyprenylphenol + Prephenate + Acceptor <=> 2-Polyprenyl-6-hydroxyphenol + Phenylpyruvate + CO2 + Reduced acceptor (R13439, EC 1.97.1.15). Catalysed by 2-(all-trans-polyprenyl)phenol 6-hydroxylase (prephenate) UbiU: BSQ33_11885; 2-(all-trans-polyprenyl)phenol 6-hydroxylase (prephenate) UbiV: BSQ33_11880.
5. 2-Polyprenyl-6-hydroxyphenol <=> 2-Polyprenyl-6-methoxyphenol. Reaction R08769 (BSQ33_00545), as in step 5 of module M00117.
6. 2-Polyprenyl-6-methoxyphenol <=> 2-Methoxy-6-all-trans-polyprenyl-1,4-benzoquinol. 2-Polyprenyl-6-methoxyphenol + Prephenate + Acceptor <=> 2-Methoxy-6-all-trans-polyprenyl-1,4-benzoquinol + Phenylpyruvate + CO2 + Reduced acceptor (R13440, EC 1.97.1.15). Catalysed by 2-(all-trans-polyprenyl)phenol 6-hydroxylase (prephenate) UbiU: BSQ33_11885; 2-(all-trans-polyprenyl)phenol 6-hydroxylase (prephenate) UbiV: BSQ33_11880.
7. 2-Methoxy-6-all-trans-polyprenyl-1,4-benzoquinol <=> 5-Methoxy-2-methyl-3-(all-trans-polyprenyl)benzene-1,4-diol. Reaction R09737 (BSQ33_08340), as in step 7 of module M00117.
8. 5-Methoxy-2-methyl-3-(all-trans-polyprenyl)benzene-1,4-diol <=> 3-Demethylubiquinol. 5-Methoxy-2-methyl-3-(all-trans-polyprenyl)benzene-1,4-diol + Prephenate + Acceptor <=> 3-Demethylubiquinol + Phenylpyruvate + CO2 + Reduced acceptor (R13441, EC 1.97.1.15). Catalysed by 2-(all-trans-polyprenyl)phenol 6-hydroxylase (prephenate) UbiU: BSQ33_11885; 2-(all-trans-polyprenyl)phenol 6-hydroxylase (prephenate) UbiV: BSQ33_11880.
9. 3-Demethylubiquinol <=> Ubiquinol. Reaction R12657 (BSQ33_00545), as in step 9 of module M00117.

PreQ1 biosynthesis, GTP => 7-Aminomethyl-7-deazaguanine (module M00988, complete in this genome)
1. GTP <=> Formamidopyrimidine nucleoside triphosphate. Reaction R00428 (BSQ33_17555), as in step 1 of module M00126.
2. Formamidopyrimidine nucleoside triphosphate <=> 2,5-Diaminopyrimidine nucleoside triphosphate. Reaction R05046 (BSQ33_17555), as in step 2 of module M00126.
3. 2,5-Diaminopyrimidine nucleoside triphosphate <=> 2,5-Diamino-6-(5'-triphosphoryl-3',4'-trihydroxy-2'-oxopentyl)-amino-4-oxopyrimidine. Reaction R05048 (BSQ33_17555), as in step 3 of module M00126.
4. 2,5-Diamino-6-(5'-triphosphoryl-3',4'-trihydroxy-2'-oxopentyl)-amino-4-oxopyrimidine <=> 7,8-Dihydroneopterin 3'-triphosphate. Reaction R04639 (BSQ33_17555), as in step 4 of module M00126.
5. 7,8-Dihydroneopterin 3'-triphosphate <=> 6-Carboxy-5,6,7,8-tetrahydropterin. 7,8-Dihydroneopterin 3'-triphosphate + H2O <=> 6-Carboxy-5,6,7,8-tetrahydropterin + Acetaldehyde + Triphosphate (R09959, EC 4.1.2.50). Catalysed by 6-pyruvoyltetrahydropterin/6-carboxytetrahydropterin synthase: BSQ33_01550.
6. 6-Carboxy-5,6,7,8-tetrahydropterin <=> 7-Carboxy-7-carbaguanine. 6-Carboxy-5,6,7,8-tetrahydropterin <=> 7-Carboxy-7-carbaguanine + Ammonia (R10002, EC 4.3.99.3). Catalysed by 7-carboxy-7-deazaguanine synthase: BSQ33_01440.
7. 7-Carboxy-7-carbaguanine <=> 7-Cyano-7-carbaguanine. 2 ATP + Ammonia + 7-Carboxy-7-carbaguanine <=> 2 AMP + 2 Diphosphate + 7-Cyano-7-carbaguanine (R09978, EC 6.3.4.20). Catalysed by 7-cyano-7-deazaguanine synthase: BSQ33_01435.
8. 7-Cyano-7-carbaguanine <=> 7-Aminomethyl-7-carbaguanine. 7-Aminomethyl-7-carbaguanine + 2 NADP+ <=> 7-Cyano-7-carbaguanine + 2 NADPH + 2 H+ (R07605, EC 1.7.1.13). Catalysed by 7-cyano-7-deazaguanine reductase: BSQ33_08450, BSQ33_13505.

Shikimate pathway, phosphoenolpyruvate + erythrose-4P => chorismate (module M00022, complete in this genome)
1. Phosphoenolpyruvate + D-Erythrose 4-phosphate <=> 2-Dehydro-3-deoxy-D-arabino-heptonate 7-phosphate. Phosphoenolpyruvate + D-Erythrose 4-phosphate + H2O <=> 2-Dehydro-3-deoxy-D-arabino-heptonate 7-phosphate + Orthophosphate (R01826, EC 2.5.1.54). Catalysed by 3-deoxy-7-phosphoheptulonate synthase: BSQ33_00725, BSQ33_12205, BSQ33_20520.
2. 2-Dehydro-3-deoxy-D-arabino-heptonate 7-phosphate <=> 3-Dehydroquinate. 2-Dehydro-3-deoxy-D-arabino-heptonate 7-phosphate <=> 3-Dehydroquinate + Orthophosphate (R03083, EC 4.2.3.4). Catalysed by 3-dehydroquinate synthase: BSQ33_10350.
3. 3-Dehydroquinate <=> 3-Dehydroshikimate. 3-Dehydroquinate <=> 3-Dehydroshikimate + H2O (R03084, EC 4.2.1.10). Catalysed by 3-dehydroquinate dehydratase II: BSQ33_07410.
4. 3-Dehydroshikimate <=> Shikimate. Shikimate + NADP+ <=> 3-Dehydroshikimate + NADPH + H+ (R02413, EC 1.1.1.25). Catalysed by shikimate dehydrogenase: BSQ33_09180.
5. Shikimate <=> Shikimate 3-phosphate. ATP + Shikimate <=> ADP + Shikimate 3-phosphate (R02412, EC 2.7.1.71). Catalysed by shikimate kinase: BSQ33_10345.
6. Shikimate 3-phosphate <=> 5-O-(1-Carboxyvinyl)-3-phosphoshikimate. Phosphoenolpyruvate + Shikimate 3-phosphate <=> Orthophosphate + 5-O-(1-Carboxyvinyl)-3-phosphoshikimate (R03460, EC 2.5.1.19). Catalysed by 3-phosphoshikimate 1-carboxyvinyltransferase: BSQ33_02565.
7. 5-O-(1-Carboxyvinyl)-3-phosphoshikimate <=> Chorismate. 5-O-(1-Carboxyvinyl)-3-phosphoshikimate <=> Chorismate + Orthophosphate (R01714, EC 4.2.3.5). Catalysed by chorismate synthase: BSQ33_04025.

Pyridoxal phosphate biosynthesis, erythrose-4P => pyridoxal-P (module M00124, complete in this genome)
1. D-Erythrose 4-phosphate <=> 4-Phospho-D-erythronate. D-Erythrose 4-phosphate + NAD+ + H2O <=> 4-Phospho-D-erythronate + NADH + H+ (R01825, EC 1.2.1.72). Catalysed by D-erythrose 4-phosphate dehydrogenase: BSQ33_06150.
2. 4-Phospho-D-erythronate <=> 2-Oxo-3-hydroxy-4-phosphobutanoate. 4-Phospho-D-erythronate + NAD+ <=> 2-Oxo-3-hydroxy-4-phosphobutanoate + NADH + H+ (R04210, EC 1.1.1.290). Catalysed by erythronate-4-phosphate dehydrogenase: BSQ33_03995.
3. 2-Oxo-3-hydroxy-4-phosphobutanoate <=> O-Phospho-4-hydroxy-L-threonine. O-Phospho-4-hydroxy-L-threonine + 2-Oxoglutarate <=> 2-Oxo-3-hydroxy-4-phosphobutanoate + L-Glutamate (R05085, EC 2.6.1.52). Catalysed by phosphoserine aminotransferase: BSQ33_15680.
4. O-Phospho-4-hydroxy-L-threonine <=> 2-Amino-3-oxo-4-phosphonooxybutyrate. O-Phospho-4-hydroxy-L-threonine + NAD+ <=> 2-Amino-3-oxo-4-phosphonooxybutyrate + NADH + H+ (R05681, EC 1.1.1.262). Catalysed by 4-hydroxythreonine-4-phosphate dehydrogenase: BSQ33_06465.
5. 2-Amino-3-oxo-4-phosphonooxybutyrate <=> 3-Amino-2-oxopropyl phosphate. 2-Amino-3-oxo-4-phosphonooxybutyrate <=> 3-Amino-2-oxopropyl phosphate + CO2 (R07406, EC 1.1.1.262). Catalysed by 4-hydroxythreonine-4-phosphate dehydrogenase: BSQ33_06465.
6. 3-Amino-2-oxopropyl phosphate <=> Pyridoxine phosphate. 3-Amino-2-oxopropyl phosphate + 1-Deoxy-D-xylulose 5-phosphate <=> Pyridoxine phosphate + Orthophosphate + 2 H2O (R05838, EC 2.6.99.2). Catalysed by pyridoxine 5-phosphate synthase: BSQ33_11350.
7. Pyridoxine phosphate <=> Pyridoxal phosphate. Pyridoxine phosphate + Oxygen <=> Hydrogen peroxide + Pyridoxal phosphate (R00278, EC 1.4.3.5). Catalysed by pyridoxamine 5'-phosphate oxidase: BSQ33_20330.

Betaine degradation, bacteria, betaine => pyruvate (module M00975, complete in this genome)
1. Betaine <=> N,N-Dimethylglycine. Betaine + NADH + H+ + Oxygen <=> N,N-Dimethylglycine + NAD+ + Formaldehyde + H2O (R13016, EC 1.14.13.251). Catalysed by glycine betaine monooxygenase A: BSQ33_01560; glycine betaine monooxygenase B: BSQ33_01555.
2. N,N-Dimethylglycine <=> Sarcosine. N,N-Dimethylglycine + 2 Oxidized ferredoxin + H2O <=> Sarcosine + Formaldehyde + 2 Reduced ferredoxin + 2 H+ (R13028, EC 1.5.7.3). Catalysed by N,N-dimethylglycine/sarcosine dehydrogenase: BSQ33_01865; N,N-dimethylglycine/sarcosine dehydrogenase ferredoxin subunit: BSQ33_01860; N,N-dimethylglycine/sarcosine catabolism electron transfer flavoprotein subunit alpha: BSQ33_01855; N,N-dimethylglycine/sarcosine catabolism electron transfer flavoprotein subunit beta: BSQ33_01850.
3. Sarcosine <=> Glycine. Sarcosine + H2O + Oxygen <=> Glycine + Formaldehyde + Hydrogen peroxide (R00610, EC 1.5.3.1). Catalysed by sarcosine oxidase, subunit alpha: BSQ33_01905; sarcosine oxidase, subunit beta: BSQ33_01915; sarcosine oxidase, subunit delta: BSQ33_01910; sarcosine oxidase, subunit gamma: BSQ33_01900. Alternatively: Sarcosine + Tetrahydrofolate + Oxygen <=> Glycine + 5,10-Methylenetetrahydrofolate + Hydrogen peroxide (R12967, EC 1.5.3.24). Catalysed by sarcosine oxidase, subunit alpha: BSQ33_01905; sarcosine oxidase, subunit beta: BSQ33_01915; sarcosine oxidase, subunit delta: BSQ33_01910; sarcosine oxidase, subunit gamma: BSQ33_01900. Alternatively: Sarcosine + 2 Oxidized ferredoxin + H2O <=> Glycine + Formaldehyde + 2 Reduced ferredoxin + 2 H+ (R13029, EC 1.5.7.3). Catalysed by N,N-dimethylglycine/sarcosine dehydrogenase: BSQ33_01865; N,N-dimethylglycine/sarcosine dehydrogenase ferredoxin subunit: BSQ33_01860; N,N-dimethylglycine/sarcosine catabolism electron transfer flavoprotein subunit alpha: BSQ33_01855; N,N-dimethylglycine/sarcosine catabolism electron transfer flavoprotein subunit beta: BSQ33_01850.
4. Glycine <=> L-Serine. 5,10-Methylenetetrahydrofolate + Glycine + H2O <=> Tetrahydrofolate + L-Serine (R00945, EC 2.1.2.1). Catalysed by glycine hydroxymethyltransferase: glyA (BSQ33_01920), glyA (BSQ33_13570).
5. L-Serine <=> Pyruvate. L-Serine <=> Pyruvate + Ammonia (R00220, EC 4.3.1.17, 4.3.1.19). Catalysed by L-serine dehydratase: BSQ33_01545, BSQ33_01890; threonine dehydratase: BSQ33_09055.

UDP-MurNAc biosynthesis, Fru-6P => UDP-MurNAc (module M00995, complete in this genome)
1. D-Fructose 6-phosphate <=> D-Glucosamine 6-phosphate. L-Glutamine + D-Fructose 6-phosphate <=> L-Glutamate + D-Glucosamine 6-phosphate (R00768, EC 2.6.1.16). Catalysed by glutamine---fructose-6-phosphate transaminase (isomerizing): BSQ33_06115.
2. D-Glucosamine 6-phosphate <=> alpha-D-Glucosamine 1-phosphate. alpha-D-Glucosamine 1-phosphate <=> D-Glucosamine 6-phosphate (R02060, EC 5.4.2.10). Catalysed by phosphoglucosamine mutase: BSQ33_11815.
3. alpha-D-Glucosamine 1-phosphate <=> N-Acetyl-alpha-D-glucosamine 1-phosphate. Acetyl-CoA + alpha-D-Glucosamine 1-phosphate <=> CoA + N-Acetyl-alpha-D-glucosamine 1-phosphate (R05332, EC 2.3.1.157). Catalysed by bifunctional UDP-N-acetylglucosamine pyrophosphorylase / glucosamine-1-phosphate N-acetyltransferase: BSQ33_08740.
4. N-Acetyl-alpha-D-glucosamine 1-phosphate <=> UDP-N-acetyl-alpha-D-glucosamine. UTP + N-Acetyl-alpha-D-glucosamine 1-phosphate <=> Diphosphate + UDP-N-acetyl-alpha-D-glucosamine (R00416, EC 2.7.7.23). Catalysed by bifunctional UDP-N-acetylglucosamine pyrophosphorylase / glucosamine-1-phosphate N-acetyltransferase: BSQ33_08740.
5. UDP-N-acetyl-alpha-D-glucosamine <=> UDP-N-acetyl-3-(1-carboxyvinyl)-D-glucosamine. Phosphoenolpyruvate + UDP-N-acetyl-alpha-D-glucosamine <=> UDP-N-acetyl-3-(1-carboxyvinyl)-D-glucosamine + Orthophosphate (R00660, EC 2.5.1.7). Catalysed by UDP-N-acetylglucosamine 1-carboxyvinyltransferase: BSQ33_10975.
6. UDP-N-acetyl-3-(1-carboxyvinyl)-D-glucosamine <=> UDP-N-acetylmuramate. UDP-N-acetylmuramate + NAD+ <=> UDP-N-acetyl-3-(1-carboxyvinyl)-D-glucosamine + NADH + H+ (R03191, EC 1.3.1.98). Catalysed by UDP-N-acetylmuramate dehydrogenase: BSQ33_07325. Alternatively: UDP-N-acetylmuramate + NADP+ <=> UDP-N-acetyl-3-(1-carboxyvinyl)-D-glucosamine + NADPH + H+ (R03192, EC 1.3.1.98). Catalysed by UDP-N-acetylmuramate dehydrogenase: BSQ33_07325.

Methylcitrate cycle (module M00982, complete in this genome)
1. Oxaloacetate + Propanoyl-CoA <=> 2-Methylcitrate. 2-Methylcitrate + CoA <=> Propanoyl-CoA + Oxaloacetate + H2O (R00931, EC 2.3.3.5). Catalysed by 2-methylcitrate synthase: BSQ33_01465.
2. 2-Methylcitrate <=> 2-Methyl-trans-aconitate. Reaction R11263. No gene is listed for this step.
3. 2-Methyl-trans-aconitate <=> (Z)-But-2-ene-1,2,3-tricarboxylate. Reaction R11264. No gene is listed for this step.
  Alternative to steps 2-3: 2-Methylcitrate <=> (Z)-But-2-ene-1,2,3-tricarboxylate. 2-Methylcitrate <=> (Z)-But-2-ene-1,2,3-tricarboxylate + H2O (R04424, EC 4.2.1.79). Catalysed by 2-methylcitrate dehydratase: BSQ33_01460.
4. (Z)-But-2-ene-1,2,3-tricarboxylate <=> (2S,3R)-3-Hydroxybutane-1,2,3-tricarboxylate. (2S,3R)-3-Hydroxybutane-1,2,3-tricarboxylate <=> (Z)-But-2-ene-1,2,3-tricarboxylate + H2O (R04425, EC 4.2.1.99). Catalysed by aconitate hydratase 2 / 2-methylisocitrate dehydratase: BSQ33_11730, BSQ33_15295.
5. (2S,3R)-3-Hydroxybutane-1,2,3-tricarboxylate <=> Succinate. (2S,3R)-3-Hydroxybutane-1,2,3-tricarboxylate <=> Pyruvate + Succinate (R00409, EC 4.1.3.30). Catalysed by isocitrate/methylisocitrate lyase: BSQ33_12520; methylisocitrate lyase: BSQ33_01470.
6. Succinate <=> Fumarate. Reaction R02164 (BSQ33_03925, sdhB, BSQ33_03935, BSQ33_03930, BSQ33_10235, BSQ33_14395, BSQ33_10230, BSQ33_14390, BSQ33_10225, BSQ33_14385, BSQ33_10220, BSQ33_14380), as in step 8 of module M00009.
7. Fumarate <=> (S)-Malate. Reaction R01082 (BSQ33_01525, aspA), as in step 9 of module M00009.
8. (S)-Malate <=> Oxaloacetate. Reaction R00342 (BSQ33_06520), as in step 10 of module M00009.

Tryptophan biosynthesis, chorismate => tryptophan (module M00023, complete in this genome)
1. Chorismate <=> Anthranilate. Chorismate + Ammonia <=> Anthranilate + Pyruvate + H2O (R00985, EC 4.1.3.27). Catalysed by anthranilate synthase component I: BSQ33_00015; anthranilate synthase component II: BSQ33_00010. Alternatively: Chorismate + L-Glutamine <=> Anthranilate + Pyruvate + L-Glutamate (R00986, EC 4.1.3.27). Catalysed by anthranilate synthase component I: BSQ33_00015; anthranilate synthase component II: BSQ33_00010.
2. Anthranilate <=> N-(5-Phospho-D-ribosyl)anthranilate. N-(5-Phospho-D-ribosyl)anthranilate + Diphosphate <=> Anthranilate + 5-Phospho-alpha-D-ribose 1-diphosphate (R01073, EC 2.4.2.18). Catalysed by anthranilate phosphoribosyltransferase: BSQ33_00005.
3. N-(5-Phospho-D-ribosyl)anthranilate <=> 1-(2-Carboxyphenylamino)-1-deoxy-D-ribulose 5-phosphate (R03509, EC 5.3.1.24). Catalysed by indole-3-glycerol phosphate synthase / phosphoribosylanthranilate isomerase: BSQ33_15765.
